Phosphatidylethanolamine Biosynthesis PE(PGE1/14:0) (SMP0127646, PW129265)

Organism: Homo sapiens
Category: Metabolite Pathway / Metabolic

Summary:
Phosphatidylethanolamines (PE) are a class of phospholipids that incorporate a phosphoric acid headgroup into a diacylglycerol backbone. They are the second most abundant phospholipid in eukaryotic cell membranes, and contrary to phosphatidylcholine, it is concentrated with phosphatidylserine in the cell membrane's inner leaflet. In Homo sapiens, there exist two phosphatidylethanolamine biosynthesis pathways. In the visualization, all enzymes that are dark green in colour are membrane-localized. The first pathway synthesizes phosphatidylethanolamine from ethanolamine via the Kennedy pathway. First, the cytosol-localized enzyme choline/ethanolamine kinase catalyzes the conversion of choline into phosphocholine. Second, choline-phosphate cytidylyltransferase, localized to the endoplasmic reticulum membrane, catalyzes the conversion of phosphocholine to CDP-choline. Last, choline/ethanolaminephosphotransferase catalyzes phosphatidylcholine biosynthesis from CDP-choline. It requires either magnesium or manganese ions as cofactors. Phosphatidylethanolamine is also synthesized from phosphatidylserine at the mitochondrial inner membrane by phosphatidylserine decarboxylase. Phosphatidylserine, itself, is synthesized using a base-exchange reaction with phosphatidylcholine. This reaction is catalyzed by phosphatidylserine synthase which is located in the endoplasmic reticulum membrane.

Reactions among these elements:
1. Ethanolamine + Adenosine triphosphate => O-Phosphoethanolamine + Adenosine diphosphate + Hydrogen Ion; enzyme: Choline/ethanolamine kinase (CHKA)
2. Cytidine triphosphate + O-Phosphoethanolamine => Pyrophosphate + CDP-ethanolamine; enzyme: Ethanolamine-phosphate cytidylyltransferase (PCYT2)

Proteins:
Choline/ethanolamine kinase (CHKB, Q9Y259); Ethanolamine-phosphate cytidylyltransferase (PCYT2, Q99447); PhosphatidylSerine SYnthase; Choline/EthanolaminePhosphoTransferase

Genes in the diagram:
CHKA, PTDSS1, PISD, CEPT1

Metabolites:
Adenosine diphosphate; Adenosine triphosphate; Carbon dioxide; CDP-ethanolamine; Choline; Cytidine monophosphate; Cytidine triphosphate; Ethanolamine; Hydrogen Ion; L-Serine; O-Phosphoethanolamine; Phosphatidylcholine; Pyrophosphate

References:
PMID 22791820, PMID 10893425, PMID 19915674, PMID 1618328, PMID 16554811, PMID 15489334, PMID 9083101, PMID 14702039